L-tyrosine biosynthesis III in Serinicoccus marinus
Subsystem of Serinicoccus-marinus (paromita98/RECONSTRUCTION-OF-GENOME-SCALE-METABOLIC-MODEL), a genome-scale metabolic model of Serinicoccus marinus. It holds 3 reactions and 3 genes.

1. Chorismate pyruvatemutase, EC 5.4.99.5
   Chorismate → Prephenate  (cytosol)
   Genes: NZ_CP043808_1_746980_748008

2. L-arogenate:2-oxoglutarate aminotransferase, EC 2.6.1.78
   Oxaloacetate + Pretyrosine ⇌ L-Aspartate + Prephenate  (cytosol)
   Genes: NZ_CP043808_1_2527599_2528774

3. L-arogenate:2-oxoglutarate aminotransferase, EC 2.6.1.79
   2-Oxoglutarate + Pretyrosine ⇌ L-Glutamate + Prephenate  (cytosol)
   Genes: NZ_CP043808_1_2527596_2528786

Genes: NZ_CP043808_1_746980_748008, NZ_CP043808_1_2527599_2528774, NZ_CP043808_1_2527596_2528786